One subsystem of AGORA2 Escherichia coli str K 12 substr MDS42, a genome-scale metabolic model of Escherichia coli str K 12 substr MDS42, version 2.01: 10 reactions and 11 genes.

reaction | equation | compartment | EC | gene rule | PMID
Alanine Racemase | L-alanine <-> D-alanine | cytosol | 5.1.1.1 | 1110693.3.3484.peg | -
D-alanine--D-alanine ligase (EC 6.3.2.4) | 2 D-alanine + ATP -> ADP + D-Alanyl-D-alanine + H+ + phosphate | cytosol | 6.3.2.4 | - | -
D-Amino acid dehydrogenase | D-alanine + FAD + H2O -> FADH2 + Ammonium + Pyruvate | cytosol | 1.4.99.1 | ECMDS42_RS05035 | -
Argininosuccinate Lyase | N(omega)-(L-Arginino)succinate <-> L-arginine + Fumarate | cytosol | 4.3.2.1 | 1110693.3.3392_26.peg or 1110693.3.954_25.peg | -
Argininosuccinate Synthase | L-aspartate + ATP + L-citrulline -> AMP + N(omega)-(L-Arginino)succinate + H+ + Diphosphate | cytosol | 6.3.4.5 | 1110693.3.2629_23.peg | -
Asparagine Synthase (Glutamine-Hydrolysing) | L-aspartate + ATP + L-glutamine + H2O -> AMP + L-asparagine + L-glutamate + H+ + Diphosphate | cytosol | 6.3.5.4 | 1110693.3.528_11.peg | -
L-Asparagine Amidohydrolase / Cyanoamino Acid Metabolism / Nitrogen Metabolism Ec:3.5.1.1 Ec:3.5.1.38 | L-asparagine + H2O -> L-aspartate + Ammonium | cytosol | 3.5.1.38 | 1110693.3.1436_16.peg or 1110693.3.2443_15.peg | -
asparagine synthetase | L-aspartate + ATP + Ammonium -> AMP + L-asparagine + H+ + Diphosphate | cytosol | 6.3.1.1 | 1110693.3.3180.peg | -
L-aspartase | L-aspartate -> Fumarate + Ammonium | cytosol | 4.3.1.1 | ECMDS42_RS18370 | -
Aspartate Transaminase | 2-Oxoglutarate + L-aspartate <-> L-glutamate + Oxaloacetate | cytosol | 2.6.1.1 | 1110693.3.779.peg | -

Subsystem: Alanine and aspartate metabolism